CP000712 (sDiegoMart/coralme): Pyrimidine catabolism
Organism: an organism or community that the file does not name
3 reactions and 4 genes.
The model file names no subsystems; reactions are grouped by the subsystem or pathway that their identifiers have in BiGG, VMH, KEGG or MetaCyc, so a group may be only a fragment of its pathway.

1. Dihydropyrimidinase (5,6-dihydrouracil), EC 3.5.2.2
   H2O + 5,6-dihydrouracil => H+ + N-Carbamoyl-beta-alanine  (cytosol)
   Genes: G_PA14_05770

2. B-ureidopropionase, EC 3.5.1.6, 3.5.1.87
   H2O + 2 H+ + N-Carbamoyl-beta-alanine => Ammonium + CO2 + Beta-Alanine  (cytosol)
   Genes: G_PA14_05810

3. Dihydrouracil dehydrogenase (NADP), EC 1.3.1.2, 1.3.1.1, 1.4.1.13, 1.4.1.14
   NADP+ + 5,6-dihydrouracil <=> H+ + NADPH + Uracil  (cytosol)
   Genes: G_PA14_05740 and G_PA14_05750